One subsystem of Gut microbiome atlas model msp_0762, a genome-scale metabolic model of Ruminococcaceae bacterium UBA1821 / [Clostridium] sp. CAG:678 (metagenomic species pangenome msp_0762): 3 reactions.
The model file names no subsystems; reactions are grouped by the subsystem or pathway that their identifiers have in BiGG, VMH, KEGG or MetaCyc, so a group may be only a fragment of its pathway.

reaction | equation | compartment | EC | gene rule | PMID
3-Oxopropanoate:NAD+ oxidoreductase (decarboxylating, | NAD + CoA + 3-Oxopropanoate => NADH + CO2 + Acetyl-CoA | cytosol | 1.2.1.18, 1.2.1.27 | - | -
3-Oxopropanoate:NADP+ oxidoreductase (decarboxylating, | NADP + CoA + 3-Oxopropanoate => NADPH + CO2 + Acetyl-CoA | cytosol | 1.2.1.18 | - | -
(R)-Pantoate:beta-alanine ligase (AMP-forming) | ATP + beta-Alanine + Pantoate => PPi + AMP + PAN | cytosol | 6.3.2.1 | - | -

Subsystem: beta-Alanine metabolism